Pathway: Biosynthesis of nucleotide sugars - Sporomusa aerivorans
KEGG pathway saei01250
Organism: Sporomusa aerivorans (Prokaryotes > Bacteria > other Bacillota > Sporomusa)
Genes are placed on KEGG's reference pathway by orthology. The organism may not use every step.
Only part of this genome's gene assignments is listed here.
Class: Pathway map

Reactions
GDP-mannose => GDP-4-dehydro-6-deoxy-D-mannose. GDP-mannose <=> GDP-4-dehydro-6-deoxy-D-mannose + H2O (R00888, EC 4.2.1.47). Catalysed by GDPmannose 4,6-dehydratase: gmd_4 (SATMO3_46960).
